A KEGG organism pathway
Organism: Listeria ivanovii subsp. londoniensis WSLC 30167 (Prokaryotes > Bacteria > Bacilli > Listeria)
Genes are placed on KEGG's reference pathway by orthology. The organism may not use every step.

Reaction sequence 1
(1) Oxaloacetate + Acetyl-CoA <=> Citrate. Citrate + CoA <=> Acetyl-CoA + H2O + Oxaloacetate (R00351, EC 2.3.3.5). Catalysed by 2-methylcitrate synthase: JL58_08210.
(2) Citrate <=> Isocitrate. Citrate <=> cis-Aconitate + H2O (R01325, EC 4.2.1.3). Catalysed by aconitate hydratase A / 2-methylisocitrate dehydratase: JL58_08605. Then: Isocitrate <=> cis-Aconitate + H2O (R01900, EC 4.2.1.3). Catalysed by aconitate hydratase A / 2-methylisocitrate dehydratase: JL58_08605. Alternatively: Citrate <=> Isocitrate (R01324, EC 4.2.1.3). Catalysed by aconitate hydratase A / 2-methylisocitrate dehydratase: JL58_08605.
(3) Isocitrate => 2-Oxoglutarate. Isocitrate + NADP+ <=> Oxalosuccinate + NADPH + H+ (R01899, EC 1.1.1.42). Catalysed by isocitrate dehydrogenase: JL58_08205. Then: Oxalosuccinate <=> 2-Oxoglutarate + CO2 (R00268, EC 1.1.1.42). Catalysed by isocitrate dehydrogenase: JL58_08205. Alternatively: Isocitrate + NADP+ <=> 2-Oxoglutarate + CO2 + NADPH + H+ (R00267, EC 1.1.1.42). Catalysed by isocitrate dehydrogenase: JL58_08205.

Reaction sequence 2
(1) Pyruvate + Thiamin diphosphate => 2-(alpha-Hydroxyethyl)thiamine diphosphate. Pyruvate + Thiamin diphosphate <=> 2-(alpha-Hydroxyethyl)thiamine diphosphate + CO2 (R00014, EC 1.2.4.1). Catalysed by pyruvate dehydrogenase E1 component subunit alpha: JL58_05525; pyruvate dehydrogenase E1 component subunit beta: JL58_05530.
(2) 2-(alpha-Hydroxyethyl)thiamine diphosphate + Enzyme N6-(lipoyl)lysine <=> [Dihydrolipoyllysine-residue acetyltransferase] S-acetyldihydrolipoyllysine + Thiamin diphosphate (R03270, EC 1.2.4.1). Catalysed by pyruvate dehydrogenase E1 component subunit alpha: JL58_05525; pyruvate dehydrogenase E1 component subunit beta: JL58_05530.
(3) [Dihydrolipoyllysine-residue acetyltransferase] S-acetyldihydrolipoyllysine <=> Acetyl-CoA + Enzyme N6-(dihydrolipoyl)lysine. Acetyl-CoA + Enzyme N6-(dihydrolipoyl)lysine <=> CoA + [Dihydrolipoyllysine-residue acetyltransferase] S-acetyldihydrolipoyllysine (R02569, EC 2.3.1.12). Catalysed by pyruvate dehydrogenase E2 component (dihydrolipoyllysine-residue acetyltransferase): JL58_05535.
Alternative to steps 1-3: Pyruvate => Acetyl-CoA. Pyruvate + CoA + NAD+ <=> Acetyl-CoA + CO2 + NADH + H+ (R00209, EC 1.2.1.104). Catalysed by pyruvate dehydrogenase E1 component subunit alpha: JL58_05525; pyruvate dehydrogenase E1 component subunit beta: JL58_05530; dihydrolipoyl dehydrogenase: JL58_05540, JL58_07120; pyruvate dehydrogenase E2 component (dihydrolipoyllysine-residue acetyltransferase): JL58_05535. Alternatively: 2 Reduced ferredoxin + Acetyl-CoA + CO2 + 2 H+ <=> 2 Oxidized ferredoxin + Pyruvate + CoA (R01196, EC 1.2.7.1). Catalysed by pyruvate-ferredoxin/flavodoxin oxidoreductase: JL58_04320. Alternatively: Pyruvate + CoA + Oxidized flavodoxin <=> Acetyl-CoA + CO2 + Reduced flavodoxin (R10866, EC 1.2.8.1). Catalysed by pyruvate-ferredoxin/flavodoxin oxidoreductase: JL58_04320.
(4) Enzyme N6-(dihydrolipoyl)lysine <=> Enzyme N6-(lipoyl)lysine. Enzyme N6-(dihydrolipoyl)lysine + NAD+ <=> Enzyme N6-(lipoyl)lysine + NADH + H+ (R07618, EC 1.8.1.4). Catalysed by dihydrolipoyl dehydrogenase: JL58_05540, JL58_07120.

Further reactions
Fumarate <=> (S)-Malate. (S)-Malate <=> Fumarate + H2O (R01082, EC 4.2.1.2). Catalysed by fumarate hydratase, class II: JL58_11795.
Pyruvate => Oxaloacetate. ATP + Pyruvate + HCO3- <=> ADP + Orthophosphate + Oxaloacetate (R00344, EC 6.4.1.1). Catalysed by pyruvate carboxylase: JL58_05630.

Name of this pathway: Citrate cycle (TCA cycle) - Listeria ivanovii subsp. londoniensis WSLC 30167
KEGG pathway lia00020
Class: Metabolism > Carbohydrate metabolism

Modules complete in this genome
Citrate cycle, first carbon oxidation, oxaloacetate => 2-oxoglutarate (M00010)
Pyruvate oxidation, pyruvate => acetyl-CoA (M00307)
